map00350 in Lactiplantibacillus plantarum WCFS1
Subsystem of AU1 (SystemsBioinformatics/pub-data), a genome-scale metabolic model of Lactiplantibacillus plantarum WCFS1. It holds 8 reactions and 23 genes.

1. L-aspartate oxidase (ASPO1), EC 1.4.3.16, 1.4.3.2
   O2 + L-Aspartate + H2O → Oxaloacetate + Ammonium + Hydrogen peroxide  (cytosol)
   Genes: (lp_0952) or (lp_0055) or (lp_3125) or (lp_1113) or (lp_2733) or (lp_2732) or (lp_3244) or (lp_0244) or (lp_3491) or (lp_0127) or (lp_1425) or (lp_1424)

2. Aspartate transaminase (ASPTA), EC 2.6.1.1
   2-Oxoglutarate + L-Aspartate ⇌ L-Glutamate + Oxaloacetate  (cytosol)
   Genes: (lp_1280) or (lp_0874) or (lp_2684) or (lp_1739) or (lp_0339) or (lp_2057)

3. Phenylalanine transaminase (PHETA1), EC 2.6.1.1, 2.6.1.5, 2.6.1.57
   2-Oxoglutarate + L-Phenylalanine ⇌ Phenylpyruvate + L-Glutamate  (cytosol)
   Genes: (lp_2557) or (lp_2551) or (lp_1739)

4. Methionine transaminase (ARAT), EC 2.6.1.5, 2.6.1.57
   4-Methylthio-2-oxobutanoate + L-Glutamate ⇌ H+ + 2-Oxoglutarate + L-Methionine  (cytosol)
   Genes: lp_1280

5. Histidinol-phosphate transaminase (HSTPT), EC 2.6.1.9
   3-(Imidazol-4-yl)-2-oxopropyl phosphate + L-Glutamate → L-Histidinol phosphate + 2-Oxoglutarate  (cytosol)
   Genes: lp_2551

6. Succinate-semialdehyde dehydrogenase (NAD) (SSALx), EC 1.2.1.16, 1.2.1.24
   Succinic semialdehyde + NAD+ + H2O → 2 H+ + NADH + Succinate  (cytosol)
   Genes: lp_2548

7. Succinate-semialdehyde dehydrogenase (NADP) (SSALy), EC 1.2.1.16, 1.2.1.79
   H2O + Succinic semialdehyde + NADP+ → Succinate + NADPH + 2 H+  (cytosol)
   Genes: lp_3092

8. Aldehyde dehydrogenase (acetaldehyde, NAD) (ALDD2x), EC 1.2.1.3, 1.2.1.5
   Acetaldehyde + H2O + NAD+ → 2 H+ + Acetate + NADH  (cytosol)
   Genes: (lp_3092 and lp_0047) or (lp_0047) or (lp_3092)